iCTH669 (maranasgroup/ctRBA): Naphthalene degradation
Organism: an organism or community that the file does not name
6 reactions and 4 genes.
The model file names no subsystems; reactions are grouped by the subsystem or pathway that their identifiers have in BiGG, VMH, KEGG or MetaCyc, so a group may be only a fragment of its pathway.

1. Naphthyl-2-hydroxymethylsuccinyl-CoA hydratase (NHMSCOAH), EC 4.2.1.-
   Naphthyl-2-methylene-succinyl-CoA + H2O_c <=> Naphthyl-2-hydroxymethyl-succinyl CoA  (cytosol)
   Genes: GenBank_polysaccharide_biosynthesis_protein_CapD_Clo1313_2997 or GenBank_polysaccharide_biosynthesis_protein_CapD_Clo1313_0239 or GenBank_polysaccharide_biosynthesis_protein_CapD_Clo1313_2905
   KEGG R06906

2. 2-hydroxy-3-methylbenzalpyruvate hydratase-aldolase (HMBPAL), EC 4.2.1.-
   2-Hydroxy-3-methylbenzalpyruvate + H2O_c => 3-Methylsalicylaldehyde + Pyruvate_c  (cytosol)
   Genes: GenBank_polysaccharide_biosynthesis_protein_CapD_Clo1313_2997 or GenBank_polysaccharide_biosynthesis_protein_CapD_Clo1313_0239 or GenBank_polysaccharide_biosynthesis_protein_CapD_Clo1313_2905
   KEGG R06913

3. 1-hydroxymethylnaphthalene:NAD+ oxidoreductase (HMNOR), EC 1.1.1.1
   1-Naphthalenemethanol + NAD_c <=> 1-Naphthaldehyde + H plus c + NADH_c  (cytosol)
   Genes: GenBank_iron__containing_alcohol_dehydrogenase_Clo1313_1798
   KEGG R06917; MetaNetX MNXR16994

4. (2-naphthyl)methanol:NAD+ oxidoreductase (NMOR), EC 1.1.1.1
   (2-Naphthyl)methanol + NAD_c <=> 2-Naphthaldehyde + H plus c + NADH_c  (cytosol)
   Genes: GenBank_iron__containing_alcohol_dehydrogenase_Clo1313_1798
   KEGG R06927; MetaNetX MNXR12173

5. 2-hydroxy-3-carboxy-benzalpyruvate hydratase-aldolase (HCBPHAL), EC 4.2.1.-
   2-Hydroxy-3-carboxybenzalpyruvate + H2O_c => 3-Formylsalicylic acid + Pyruvate_c  (cytosol)
   Genes: GenBank_polysaccharide_biosynthesis_protein_CapD_Clo1313_2997 or GenBank_polysaccharide_biosynthesis_protein_CapD_Clo1313_0239 or GenBank_polysaccharide_biosynthesis_protein_CapD_Clo1313_2905
   KEGG R06923

6. 2-hydroxy-4-hydroxymethylbenzalpyruvate hydratase-aldolase (HOMBPAL), EC 4.2.1.-
   2-Hydroxy-4-hydroxymethylbenzalpyruvate + H2O_c => 4-Hydroxymethylsalicylaldehyde + Pyruvate_c  (cytosol)
   Genes: GenBank_polysaccharide_biosynthesis_protein_CapD_Clo1313_2997 or GenBank_polysaccharide_biosynthesis_protein_CapD_Clo1313_0239 or GenBank_polysaccharide_biosynthesis_protein_CapD_Clo1313_2905
   KEGG R06934